One subsystem of Lactobacillus jensenii MD IIE-70(2) (Tjmoutinho/Lactobacillus), a genome-scale metabolic model of Lactobacillus jensenii: 7 reactions and 7 genes.
The model file names no subsystems; reactions are grouped by the subsystem or pathway that their identifiers have in BiGG, VMH, KEGG or MetaCyc, so a group may be only a fragment of its pathway.

1. UDP-N-acetylmuramoyl-L-alanyl-D-glutamate:L-lysine gamma-ligase (ADP-forming), EC 6.3.2.7
   ATP + L-Lysine + UDP-N-acetylmuramoyl-L-alanyl-D-glutamate <-> ADP + Phosphate + H+ + UDP-N-acetylmuramoyl-L-alanyl-D-glutamyl-L-lysine  (cytosol)
   Genes: 1381119_._3_._peg_._624

2. Undecaprenyl-diphosphate phosphohydrolase, EC 3.6.1.27
   H2O + Bactoprenyl diphosphate -> Phosphate + 2 H+ + Undecaprenylphosphate  (cytosol)
   Genes: 1381119_._3_._peg_._373

3. UDPMurAc(oyl-L-Ala-D-gamma-Glu-L-Lys-D-Ala-D-Ala):undecaprenyl-phosphate phospho-N-acetylmuramoyl-pentapeptide-transferase, EC 2.7.8.13
   Undecaprenylphosphate + UDPMurAc(oyl-L-Ala-D-gamma-Glu-L-Lys-D-Ala-D-Ala) <-> UMP + MurAc(oyl-L-Ala-D-gamma-Glu-L-Lys-D-Ala-D-Ala)-diphospho- undecaprenol  (cytosol)
   Genes: 1381119_._3_._peg_._1515 or 1381119_._3_._peg_._1516

4. UDP-N-acetylmuramoyl-L-alanyl-gamma-D-glutamyl-meso-2,6-diaminopimeloyl-D-alanyl-D-alanine:undecaprenyl-phosphate phospho-N-acetylmuramoyl-pentapeptide-transferase, EC 2.7.8.13
   Undecaprenylphosphate + UDP-N-acetylmuramoyl-L-alanyl-D-glutamyl-6-carboxy-L-lysyl-D-alanyl- D-alanine <-> UMP + Undecaprenyl-diphospho-N-acetylmuramoyl-L-alanyl-D-glutamyl-meso-2-6-diaminopimeloyl-D-alanyl-D-alanine  (cytosol)
   Genes: 1381119_._3_._peg_._1515 or 1381119_._3_._peg_._1516

5. UDP-N-acetyl-D-glucosamine:undecaprenyl-diphospho-N-acetylmuramoyl-L-alanyl-gamma-D-glutamyl-meso-2,6-diaminopimeloyl-D-alanyl-D-alanine 4-beta-N-acetylglucosaminlytransferase, EC 2.4.1.227
   UDP-N-acetylglucosamine + Undecaprenyl-diphospho-N-acetylmuramoyl-L-alanyl-D-glutamyl-meso-2-6-diaminopimeloyl-D-alanyl-D-alanine <-> UDP + Undecaprenyl-diphospho-N-acetylmuramoyl--N-acetylglucosamine-L-ala-D-glu-meso-2-6-diaminopimeloyl-D-ala-D-ala  (cytosol)
   Genes: 1381119_._3_._peg_._1518

6. UDP-N-acetyl-D-glucosamine:N-acetyl-alpha-D-muramyl(oyl-L-Ala-gamma-D-Glu-L-Lys-D-Ala-D-Ala)-diphosphoundecaprenol 4-beta-N-acetylglucosaminlytransferase, EC 2.4.1.227
   UDP-N-acetylglucosamine + MurAc(oyl-L-Ala-D-gamma-Glu-L-Lys-D-Ala-D-Ala)-diphospho- undecaprenol <-> UDP + Undecaprenyl-diphospho-N-acetylmuramoyl-(N-acetylglucosamine)-L-alanyl-gamma-D-glutamyl-L-lysyl-D-alanyl-D-alanine  (cytosol)
   Genes: 1381119_._3_._peg_._1518

7. Undecaprenyl-diphospho-N-acetylmuramoyl-(N-acetylglucosamine)-L-alanyl-gamma-D-glutamyl-L-lysyl-D-alanyl-D-alanine:ammonia ligase (ADP-forming), EC 6.3.5.-
   ATP + NH3 + Undecaprenyl-diphospho-N-acetylmuramoyl-(N-acetylglucosamine)-L-alanyl-gamma-D-glutamyl-L-lysyl-D-alanyl-D-alanine -> ADP + Phosphate + H+ + Undecaprenyl-diphospho-N-acetylmuramoyl-(N-acetylglucosamine)-L-alanyl-D-isoglutaminyl-L-lysyl-D-alanyl-D-alanine  (cytosol)
   Genes: 1381119_._3_._peg_._633 or 1381119_._3_._peg_._634

Genes: 1381119_._3_._peg_._1518, 1381119_._3_._peg_._1515, 1381119_._3_._peg_._1516, 1381119_._3_._peg_._624, 1381119_._3_._peg_._633, 1381119_._3_._peg_._634, 1381119_._3_._peg_._373

Subsystem: Peptidoglycan biosynthesis